A KEGG organism pathway
Organism: Paenibacillus sp. SN-8-1 (Prokaryotes > Bacteria > Bacilli > Caryophanales)
Derived from the reference map by orthology, which does not show that the pathway is active here.
Only part of this genome's gene assignments is listed here.

[Reactions]
- dTMP => dTDP. ATP + dTMP <=> ADP + dTDP (R02094, EC 2.7.4.9). Catalysed by dTMP kinase: tmk (ACRRNK_00075).
- Xanthosine 5'-phosphate => GMP. ATP + Xanthosine 5'-phosphate + Ammonia <=> AMP + Diphosphate + GMP (R01230, EC 6.3.5.2). Catalysed by GMP synthase (glutamine-hydrolysing): guaA (ACRRNK_03565).
- Xanthosine 5'-phosphate => GMP. ATP + Xanthosine 5'-phosphate + L-Glutamine + H2O <=> AMP + Diphosphate + GMP + L-Glutamate (R01231, EC 6.3.5.2). Catalysed by GMP synthase (glutamine-hydrolysing): guaA.
- Hypoxanthine => IMP. IMP + Diphosphate <=> Hypoxanthine + 5-Phospho-alpha-D-ribose 1-diphosphate (R01132, EC 2.4.2.8). Catalysed by hypoxanthine phosphoribosyltransferase: hpt (ACRRNK_00280).
- Guanine => GMP. GMP + Diphosphate <=> Guanine + 5-Phospho-alpha-D-ribose 1-diphosphate (R01229, EC 2.4.2.8). Catalysed by hypoxanthine phosphoribosyltransferase: hpt.
- Uridine => UMP. ATP + Uridine <=> ADP + UMP (R00964, EC 2.7.1.48). Catalysed by uridine kinase: udk (ACRRNK_01625).
- Uridine => UMP. GTP + Uridine <=> GDP + UMP (R00968, EC 2.7.1.48). Catalysed by uridine kinase: udk.
- Cytidine => CMP. ATP + Cytidine <=> ADP + CMP (R00513, EC 2.7.1.48). Catalysed by uridine kinase: udk.
- Cytidine => CMP. GTP + Cytidine <=> GDP + CMP (R00517, EC 2.7.1.48). Catalysed by uridine kinase: udk.
- dUMP => dUDP. ATP + dUMP <=> ADP + dUDP (R02098, EC 2.7.4.9). Catalysed by dTMP kinase: tmk.
- Xanthine => Xanthosine 5'-phosphate. Xanthosine 5'-phosphate + Diphosphate <=> Xanthine + 5-Phospho-alpha-D-ribose 1-diphosphate (R02142, EC 2.4.2.8). Catalysed by hypoxanthine phosphoribosyltransferase: hpt.

The pathway described above: Nucleotide metabolism - Paenibacillus sp. SN-8-1
KEGG pathway pasn01232
Class: Pathway map
